AGORA2 Escherichia coli 97 0010: Nitrogen metabolism
Organism: Escherichia coli 97 0010
7 reactions and 6 genes.

- Cyanate + H2O → Carbamate in the cytosol. carbamate hydro-lyase (EC 4.2.1.104), encoded by WP_000616247.1 or EC970010_RS02450.
- Carbamate + 2 H+ ⇌ CO2 + Ammonium in the cytosol. carbamate hydro-lyase (EC 4.2.1.104), encoded by WP_000616247.1 or EC970010_RS02450.
- Cyanate + H+ + Bicarbonate ⇌ Carbamate + CO2 in the cytosol. Cyanate C-N-lyase, encoded by WP_000616247.1 or EC970010_RS02450.
- H2O + NAD+ + Ammonium ⇌ 2 H+ + Hydroxylamine + NADH in the cytosol. NADH:hydroxylamine oxidoreductase, encoded by WP_000458817.1 or EC970010_RS05550.
- NADH + 2 Nitric oxide + 2 O2 → H+ + NAD+ + 2 Nitrate in the cytosol. nitric oxide dioxygenase (EC 1.14.12.17), encoded by 1005419.3.3253_88.peg.
- NADPH + 2 Nitric oxide + 2 O2 → H+ + NADP+ + 2 Nitrate in the cytosol. nitric oxide dioxygenase (EC 1.14.12.17), encoded by 1005419.3.3253_88.peg.
- H2O + 2 H+ + (-)-Ureidoglycolate → CO2 + glyoxylate + 2 Ammonium in the cytosol. Ureidoglycolate hydrolase (EC 3.5.3.19), encoded by EC970010_RS03365.